Cardiolipin Biosynthesis CL(i-14:0/i-15:0/i-24:0/i-16:0) (SMP0062947, PW063906)

Organism: Homo sapiens
Category: Disease

Description
Cardiolipin (CL) is an important component of the inner mitochondrial membrane where it constitutes about 20% of the total lipid composition. It is essential for the optimal function of numerous enzymes that are involved in mitochondrial energy metabolism. (Wikipedia) Cardiolipin biosynthesis occurs mainly in the mitochondria, but there also exists an alternative synthesis route for CDP-diacylglycerol that takes place in the endoplasmic reticulum. This second route may supplement this pathway. All membrane-localized enzymes are coloured dark green in the image. First, dihydroxyacetone phosphate (or glycerone phosphate) from glycolysis is used by the cytosolic enzyme glycerol-3-phosphate dehydrogenase [NAD(+)] to synthesize sn-glycerol 3-phosphate. Second, the mitochondrial outer membrane enzyme glycerol-3-phosphate acyltransferase esterifies an acyl-group to the sn-1 position of sn-glycerol 3-phosphate to form 1-acyl-sn-glycerol 3-phosphate (lysophosphatidic acid or LPA). Third, the enzyme 1-acyl-sn-glycerol-3-phosphate acyltransferase converts LPA into phosphatidic acid (PA or 1,2-diacyl-sn-glycerol 3-phosphate) by esterifying an acyl-group to the sn-2 position of the glycerol backbone. PA is then transferred to the inner mitochondrial membrane to continue cardiolipin synthesis. Fourth, magnesium-dependent phosphatidate cytidylyltransferase catalyzes the conversion of PA into CDP-diacylglycerol. Fifth, CDP-diacylglycerol--glycerol-3-phosphate 3-phosphatidyltransferase synthesizes phosphatidylglycerophosphate (PGP). Sixth, phosphatidylglycerophosphatase and protein-tyrosine phosphatase dephosphorylates PGP to form phosphatidylglycerol (PG). Last, cardiolipin synthase catalyzes the synthesis of cardiolipin by transferring a phosphatidyl group from a second CDP-diacylglycerol to PG. It requires a divalent metal cation cofactor. Newly synthesized cardiolipins undergo remodeling, a process carried out by the enzyme tafazzin. A mutated tafazzin gene disrupts this post-synthetic remodeling and causes Barth syndrome (BTHS), an X-linked human disease (PMID: 16973164). BTHS patients seem to lack acyl specificity and consequently, many potential cardiolipin species can exist (PMID: 16226238).

Reactions and transport
1. NADH + Dihydroxyacetone phosphate + Hydrogen Ion => NAD + Glycerol 3-phosphate; catalysed by Glycerol-3-phosphate dehydrogenase [NAD(+)], cytoplasmic (GPD1)
2. Isotetradecanoyl-CoA + Glycerol 3-phosphate => Coenzyme A + LPA(i-14:0/0:0); catalysed by Glycerol-3-phosphate acyltransferase 1, mitochondrial (GPAM)
3. LPA(i-14:0/0:0) + Isopentadecanoyl-CoA => Coenzyme A + PA(i-14:0/i-15:0); catalysed by 1-acyl-sn-glycerol-3-phosphate acyltransferase epsilon (AGPAT5)
4. Cytidine triphosphate + PA(i-14:0/i-15:0) => CDP-DG(i-14:0/i-15:0) + Pyrophosphate; catalysed by Phosphatidate cytidylyltransferase 2 (CDS2); EC 2.7.7.41
5. CDP-DG(i-14:0/i-15:0) + Glycerol 3-phosphate => PGP(i-14:0/i-15:0) + Cytidine monophosphate; catalysed by CDP-diacylglycerol--glycerol-3-phosphate 3-phosphatidyltransferase, mitochondrial (PGS1); EC 2.7.8.5
6. PGP(i-14:0/i-15:0) + Water => PG(i-14:0/i-15:0) + Phosphate; catalysed by Phosphatidylglycerophosphatase and protein-tyrosine phosphatase 1 (PTPMT1)
7. PG(i-14:0/i-15:0) + CDP-DG(i-24:0/i-16:0) => Cytidine monophosphate + CL(i-14:0/i-15:0/i-24:0/i-16:0); catalysed by Cardiolipin synthase (CRLS1)

Linked pathways
Glycolysis via Dihydroxyacetone phosphate

Proteins
Phosphatidate cytidylyltransferase 2 (CDS2, O95674); Cardiolipin synthase (CRLS1, Q9UJA2); CDP-diacylglycerol--glycerol-3-phosphate 3-phosphatidyltransferase, mitochondrial (PGS1, Q32NB8); Glycerol-3-phosphate acyltransferase 1, mitochondrial (GPAM, Q9HCL2); Glycerol-3-phosphate dehydrogenase [NAD(+)], cytoplasmic (GPD1, P21695); Phosphatidylglycerophosphatase and protein-tyrosine phosphatase 1 (PTPMT1, Q8WUK0); 1-acyl-sn-glycerol-3-phosphate acyltransferase epsilon (AGPAT5, Q9NUQ2)

Metabolites
CDP-DG(i-14:0/i-15:0); CDP-DG(i-24:0/i-16:0); CL(i-14:0/i-15:0/i-24:0/i-16:0); Coenzyme A; Cytidine monophosphate; Cytidine triphosphate; Dihydroxyacetone phosphate; Glycerol 3-phosphate; Hydrogen Ion; Isopentadecanoyl-CoA; Isotetradecanoyl-CoA; LPA(i-14:0/0:0); NAD; NADH; PA(i-14:0/i-15:0); PG(i-14:0/i-15:0); PGP(i-14:0/i-15:0); Phosphate; Pyrophosphate; Water

References
PMID 16678169, PMID 21173190, PMID 22409430, PMID 18238778, PMID 16460752, PMID 24549054, PMID 7772607, PMID 14702039, PMID 17974005